Gut microbiome atlas model msp_0488: One carbon pool by folate
Organism: Acidaminococcus massiliensis (metagenomic species pangenome msp_0488)
17 reactions.
The model file names no subsystems; reactions are grouped by the subsystem or pathway that their identifiers have in BiGG, VMH, KEGG or MetaCyc, so a group may be only a fragment of its pathway.

reaction | equation | compartment | EC | gene rule | PMID
rxn00684: 5,6,7,8-Tetrahydrofolate:NAD+ oxidoreductase | NADH + H+ + Dihydrofolate -> NAD + Tetrahydrofolate | cytosol | 1.5.1.3 | - | -
rxn00690: Formate:tetrahydrofolate ligase (ADP-forming) | ATP + Formate + Tetrahydrofolate -> ADP + Phosphate + 10-Formyltetrahydrofolate | cytosol | 3.5.4.9, 6.3.4.3 | - | -
rxn01211: 5,10-Methenyltetrahydrofolate 5-hydrolase(decyclizing) | H2O + 5-10-Methenyltetrahydrofolate <-> H+ + 10-Formyltetrahydrofolate | cytosol | 3.5.4.9, 6.3.4.3 | - | -
rxn06538: 10-Formyltetrahydrofolate:L-methionyl-tRNA N-formyltransferase | 10-Formyltetrahydrofolate + L-Methionyl-tRNA -> H+ + Tetrahydrofolate + N-Formylmethionyl-tRNA | cytosol | 2.1.2.9 | - | -
rxn12649: dihydrofolate reductase | 2 NADP + Tetrahydrofolate -> 2 NADPH + 2 H+ + Folate | cytosol | 1.5.1.3 | - | -
rxn14120: 5,6,7,8-Tetrahydrofolate:NAD+ oxidoreductase | 2 NAD + Tetrahydrofolate <-> 2 NADH + 2 H+ + Folate | cytosol | 1.5.1.3 | - | -
rxn00686: 5,6,7,8-Tetrahydrofolate:NADP+ oxidoreductase | NADPH + H+ + Dihydrofolate -> NADP + Tetrahydrofolate | cytosol | 1.5.1.3 | - | -
rxn00907: 5,10-methylenetetrahydrofolate:NADP+ oxidoreductase | NADP + 5-10-Methylenetetrahydrofolate <-> NADPH + 5-10-Methenyltetrahydrofolate | cytosol | 1.5.1.5 | - | -
rxn01652: S-Aminomethyldihydrolipoylprotein:(6S)-tetrahydrofolate | H2O + 5-10-Methenyltetrahydrofolate <-> H+ + 5-Formyltetrahydrofolate | cytosol | 2.1.2.10 | - | -
rxn01653: 5-Formyltetrahydrofolate cyclo-ligase (ADP-forming) | ATP + 5-Formyltetrahydrofolate -> ADP + Phosphate + 5-10-Methenyltetrahydrofolate | cytosol | 6.3.3.2 | - | -
rxn03005 | H2O + 5-10-Methenyltetrahydrofolate + GAR -> 2 H+ + Tetrahydrofolate + N-Formyl-GAR | cytosol | 2.1.2.2 | - | -
rxn02283: 5-Formyltetrahydrofolate:L-glutamate N-formiminotransferase | L-Glutamate + 5-Formyltetrahydrofolate -> H+ + Tetrahydrofolate + N-Formyl-L-glutamate | cytosol | 2.1.2.5 | - | -
rxn00910: 5-methyltetrahydrofolate:NADP+ oxidoreductase | NADPH + H+ + 5-10-Methylenetetrahydrofolate -> NADP + 5-Methyltetrahydrofolate | cytosol | 1.5.1.20, 1.7.99.5 | - | -
rxn01601: Dihydrofolate:NAD+ oxidoreductase | NAD + Dihydrofolate -> NADH + H+ + Folate | cytosol | 1.5.1.3 | - | -
rxn01602: Dihydrofolate:NADP+ oxidoreductase | NADP + Dihydrofolate -> NADPH + H+ + Folate | cytosol | 1.5.1.3 | - | -
rxn01654: 5-Formiminotetrahydrofolate ammonia-lyase (cyclizing) | 2 H+ + 5-Formiminotetrahydrofolate -> NH3 + 5-10-Methenyltetrahydrofolate | cytosol | 4.3.1.4 | - | -
rxn04954: 5-methyltetrahydrofolate:NAD+ oxidoreductase | NADH + H+ + 5-10-Methylenetetrahydrofolate -> NAD + 5-Methyltetrahydrofolate | cytosol | 1.5.1.20 | - | -